violaxanthin, antheraxanthin and zeaxanthin interconversion in an organism or community that the file does not name
Subsystem of Core_model_1_0_0_alpha (Toepfer-Lab/C3-C4_spectrum), a genome-scale metabolic model of an organism or community that the file does not name. It holds 4 reactions.

1. RXN-7978:NIL (RXN_7978_p), EC 1.14.13.90
   zeaxanthin + 2 H+ + 2 Reduced_ferredoxins + OXYGEN-MOLECULE → H2O + 2 Oxidized_ferredoxins + antheraxanthin  (plastid)

2. RXN-7979:NIL (RXN_7979_p), EC 1.14.13.90
   2 H+ + OXYGEN-MOLECULE + antheraxanthin + 2 Reduced_ferredoxins → H2O + violaxanthin + 2 Oxidized_ferredoxins  (plastid)

3. RXN-7984:NIL (RXN_7984_p), EC 1.10.99.3
   L-Ascorbate + violaxanthin → L-DEHYDRO-ASCORBATE + H2O + antheraxanthin  (plastid)

4. RXN-7985:NIL (RXN_7985_p), EC 1.10.99.3
   L-Ascorbate + antheraxanthin → L-DEHYDRO-ASCORBATE + zeaxanthin + H2O  (plastid)